A KEGG organism pathway
Organism: Mesorhizobium sp. AR10 (Prokaryotes > Bacteria > Alphaproteobacteria > Mesorhizobium)
Projected from a reference pathway through KEGG orthologs, so not all of it need apply to this organism.
Only part of this genome's gene assignments is listed here.

Reaction sequence 1
Step 1: Octanoyl-[acp] => [Lipoyl-carrier protein E2]-N6-octanoyl-L-lysine. Octanoyl-[acp] + Lipoyl-carrier protein E2 <=> [Lipoyl-carrier protein E2]-N6-octanoyl-L-lysine + Acyl-carrier protein (R12427, EC 2.3.1.181). Catalysed by lipoyl(octanoyl) transferase: lipB (LHFGNBLO_003302).
Step 2: [Lipoyl-carrier protein E2]-N6-octanoyl-L-lysine => Enzyme N6-(dihydrolipoyl)lysine. [Lipoyl-carrier protein E2]-N6-octanoyl-L-lysine + [Fe-S] cluster scaffold protein carrying a [4Fe-4S]2+ cluster + 2 S-Adenosyl-L-methionine + 2 Reduced [2Fe-2S] ferredoxin + 8 H+ <=> Enzyme N6-(dihydrolipoyl)lysine + [Fe-S] cluster scaffold protein + 2 Hydrogen sulfide + 4 Fe2+ + 2 L-Methionine + 2 5'-Deoxyadenosine + 2 Oxidized [2Fe-2S] ferredoxin (R12423, EC 2.8.1.8). Catalysed by lipoyl synthase: lipA (LHFGNBLO_003917).
Step 3: From the substrate of step 1: Octanoyl-[acp] => [Glycine cleavage system H]-N6-octanoyl-L-lysine. Octanoyl-[acp] + Glycine cleavage system H <=> [Glycine cleavage system H]-N6-octanoyl-L-lysine + Acyl-carrier protein (R12428, EC 2.3.1.181). Catalysed by lipoyl(octanoyl) transferase: lipB.
Step 4: [Glycine cleavage system H]-N6-octanoyl-L-lysine => Dihydrolipoylprotein. [Glycine cleavage system H]-N6-octanoyl-L-lysine + [Fe-S] cluster scaffold protein carrying a [4Fe-4S]2+ cluster + 2 S-Adenosyl-L-methionine + 2 Reduced [2Fe-2S] ferredoxin + 8 H+ <=> Dihydrolipoylprotein + [Fe-S] cluster scaffold protein + 2 Hydrogen sulfide + 4 Fe2+ + 2 L-Methionine + 2 5'-Deoxyadenosine + 2 Oxidized [2Fe-2S] ferredoxin (R12424, EC 2.8.1.8). Catalysed by lipoyl synthase: lipA.

Reaction sequence 2 (genes listed for only part of it)
Step 1: Glycine + Lipoylprotein <=> [Protein]-S8-aminomethyldihydrolipoyllysine + CO2 (R03425, EC 1.4.4.2). Catalysed by glycine cleavage system P protein (glycine dehydrogenase): gcvP (LHFGNBLO_003644).
Step 2: [Protein]-S8-aminomethyldihydrolipoyllysine + Tetrahydrofolate <=> Dihydrolipoylprotein + 5,10-Methylenetetrahydrofolate + Ammonia. Reaction R04125.
Step 3: Dihydrolipoylprotein <=> Lipoylprotein. Dihydrolipoylprotein + NAD+ <=> Lipoylprotein + NADH + H+ (R03815, EC 1.8.1.4). Catalysed by dihydrolipoyl dehydrogenase: lpdA (LHFGNBLO_001050), lpdA (LHFGNBLO_001151).
Step 4: From the substrate of step 2: Glycine + Tetrahydrofolate => Ammonia + 5,10-Methylenetetrahydrofolate. Glycine + Tetrahydrofolate + NAD+ <=> 5,10-Methylenetetrahydrofolate + Ammonia + CO2 + NADH + H+ (R01221, EC 1.4.1.27). Catalysed by glycine cleavage system P protein (glycine dehydrogenase): gcvP; dihydrolipoyl dehydrogenase: lpdA; glycine cleavage system H protein: gcvH (LHFGNBLO_003645).

Further reactions
- Pyruvate + Thiamin diphosphate => 2-(alpha-Hydroxyethyl)thiamine diphosphate. Pyruvate + Thiamin diphosphate <=> 2-(alpha-Hydroxyethyl)thiamine diphosphate + CO2 (R00014, EC 1.2.4.1). Catalysed by pyruvate dehydrogenase E1 component subunit alpha: pdhA (LHFGNBLO_003910); pyruvate dehydrogenase E1 component subunit beta: LHFGNBLO_003911.
- 2-(alpha-Hydroxyethyl)thiamine diphosphate + Enzyme N6-(lipoyl)lysine <=> [Dihydrolipoyllysine-residue acetyltransferase] S-acetyldihydrolipoyllysine + Thiamin diphosphate (R03270, EC 1.2.4.1). Catalysed by pyruvate dehydrogenase E1 component subunit alpha: pdhA; pyruvate dehydrogenase E1 component subunit beta: LHFGNBLO_003911.
- Enzyme N6-(dihydrolipoyl)lysine <=> Enzyme N6-(lipoyl)lysine. Enzyme N6-(dihydrolipoyl)lysine + NAD+ <=> Enzyme N6-(lipoyl)lysine + NADH + H+ (R07618, EC 1.8.1.4). Catalysed by dihydrolipoyl dehydrogenase: lpdA.
- Links Thiamin diphosphate + 3-Methyl-2-oxobutanoic acid and 2-Methyl-1-hydroxypropyl-ThPP. 3-Methyl-2-oxobutanoic acid + Thiamin diphosphate <=> 2-Methyl-1-hydroxypropyl-ThPP + CO2 (R07599, EC 1.2.4.4). Catalysed by 2-oxoisovalerate dehydrogenase E1 component subunit beta: LHFGNBLO_001048.
- Links 2-Methyl-1-hydroxypropyl-ThPP + Enzyme N6-(lipoyl)lysine and Thiamin diphosphate + [Dihydrolipoyllysine-residue (2-methylpropanoyl)transferase] S-(2-methylpropanoyl)dihydrolipoyllysine. 2-Methyl-1-hydroxypropyl-ThPP + Enzyme N6-(lipoyl)lysine <=> [Dihydrolipoyllysine-residue (2-methylpropanoyl)transferase] S-(2-methylpropanoyl)dihydrolipoyllysine + Thiamin diphosphate (R07600, EC 1.2.4.4). Catalysed by 2-oxoisovalerate dehydrogenase E1 component subunit beta: LHFGNBLO_001048.
- Links Thiamin diphosphate + 4-Methyl-2-oxopentanoate and 3-Methyl-1-hydroxybutyl-ThPP. 4-Methyl-2-oxopentanoate + Thiamin diphosphate <=> 3-Methyl-1-hydroxybutyl-ThPP + CO2 (R07601, EC 1.2.4.4). Catalysed by 2-oxoisovalerate dehydrogenase E1 component subunit beta: LHFGNBLO_001048.
- Links 3-Methyl-1-hydroxybutyl-ThPP + Enzyme N6-(lipoyl)lysine and Thiamin diphosphate + [Dihydrolipoyllysine-residue (2-methylpropanoyl)transferase] S-(3-methylbutanoyl)dihydrolipoyllysine. 3-Methyl-1-hydroxybutyl-ThPP + Enzyme N6-(lipoyl)lysine <=> [Dihydrolipoyllysine-residue (2-methylpropanoyl)transferase] S-(3-methylbutanoyl)dihydrolipoyllysine + Thiamin diphosphate (R07602, EC 1.2.4.4). Catalysed by 2-oxoisovalerate dehydrogenase E1 component subunit beta: LHFGNBLO_001048.
- Links Thiamin diphosphate + (S)-3-Methyl-2-oxopentanoic acid and 2-Methyl-1-hydroxybutyl-ThPP. (S)-3-Methyl-2-oxopentanoic acid + Thiamin diphosphate <=> 2-Methyl-1-hydroxybutyl-ThPP + CO2 (R07603, EC 1.2.4.4). Catalysed by 2-oxoisovalerate dehydrogenase E1 component subunit beta: LHFGNBLO_001048.
- Links 2-Methyl-1-hydroxybutyl-ThPP + Enzyme N6-(lipoyl)lysine and Thiamin diphosphate + [Dihydrolipoyllysine-residue (2-methylpropanoyl)transferase] S-(2-methylbutanoyl)dihydrolipoyllysine. 2-Methyl-1-hydroxybutyl-ThPP + Enzyme N6-(lipoyl)lysine <=> [Dihydrolipoyllysine-residue (2-methylpropanoyl)transferase] S-(2-methylbutanoyl)dihydrolipoyllysine + Thiamin diphosphate (R07604, EC 1.2.4.4). Catalysed by 2-oxoisovalerate dehydrogenase E1 component subunit beta: LHFGNBLO_001048.
- [Dihydrolipoyllysine-residue succinyltransferase] S-glutaryldihydrolipoyllysine => Enzyme N6-(dihydrolipoyl)lysine + Glutaryl-CoA. Glutaryl-CoA + Enzyme N6-(dihydrolipoyl)lysine <=> CoA + [Dihydrolipoyllysine-residue succinyltransferase] S-glutaryldihydrolipoyllysine (R02571, EC 2.3.1.61). Catalysed by 2-oxoglutarate dehydrogenase E2 component (dihydrolipoamide succinyltransferase): odhB (LHFGNBLO_001147).
- [Dihydrolipoyllysine-residue succinyltransferase] S-succinyldihydrolipoyllysine => Succinyl-CoA + Enzyme N6-(dihydrolipoyl)lysine. Succinyl-CoA + Enzyme N6-(dihydrolipoyl)lysine <=> CoA + [Dihydrolipoyllysine-residue succinyltransferase] S-succinyldihydrolipoyllysine (R02570, EC 2.3.1.61). Catalysed by 2-oxoglutarate dehydrogenase E2 component (dihydrolipoamide succinyltransferase): odhB.

The pathway described above: Lipoic acid metabolism - Mesorhizobium sp. AR10
KEGG pathway mesu00785
Class: Metabolism > Metabolism of cofactors and vitamins

Modules complete in this genome
- Lipoic acid biosynthesis, plants and bacteria, octanoyl-ACP => dihydrolipoyl-E2/H (M00881)
